One subsystem of Path2Models BMID000000141469, a genome-scale metabolic model of Streptococcus mutans serotype c (strain ATCC 700610 / UA159): 3 reactions and 4 genes.
The model assigns no subsystems; reactions are grouped by the KEGG pathway of their KEGG reaction, so a group may be only a fragment of its pathway. Arrows are two-way because the pipeline did not curate directions.

1. (S)-Hydroxydecanoyl-CoA hydro-lyase, EC 4.2.1.17, 4.2.1.74
   H2O + trans-dec-2-enoyl-CoA <-> (S)-3-hydroxydecanoyl-CoA  (intracellular)
   Genes: MetaCyc_GC7Z_1634_MONOMER

2. (S)-3-Hydroxybutanoyl-CoA hydro-lyase, EC 4.2.1.-, 4.2.1.116, 4.2.1.17, 4.2.1.55
   H2O + crotonoyl-CoA(4-) <-> (S)-3-hydroxybutanoyl-CoA(4-)  (intracellular)
   Genes: MetaCyc_GC7Z_1634_MONOMER

3. primary_alcohol:NAD+ oxidoreductase, EC 1.1.1.1, 1.1.1.71
   H(+) + NADH(2-) + aldehyde <-> NAD(+) + a primary alcohol  (intracellular)
   Genes: MetaCyc_GC7Z_154_MONOMER or MetaCyc_GC7Z_1764_MONOMER or MetaCyc_GC7Z_130_MONOMER

Subsystem: Fatty acid degradation